dopamine degradation in an organism or community that the file does not name
Subsystem of filtered-Reactions.tbl (DriesClose/Validation-PaRMMoSaHN), a genome-scale metabolic model of an organism or community that the file does not name. It holds 42 reactions and 5 genes.

1. 2,5-dioxopentanoate:NADP+ 5-oxidoreductase (rxn00196_c0), EC 1.2.1.3, 1.1.1.70
   H2O + NADP + 2,5-Dioxopentanoate <-> 2 H+ + 2-Oxoglutarate + NADPH  (cytosol)
   Genes: BPNJPA_01710 or BPNJPA_01715 or BPNJPA_14555

2. Acetaldehyde:NAD+ oxidoreductase (rxn00506_c0), EC 1.2.1.3, 1.1.1.70
   H2O + NAD + Acetaldehyde -> 2 H+ + NADH + Acetate  (cytosol)
   Genes: BPNJPA_01710 or BPNJPA_01715 or BPNJPA_14555

3. 3-aminopropanal:NAD+ oxidoreductase (rxn00653_c0), EC 1.2.1.3, 1.1.1.70
   2 H+ + NADH + beta-Alanine <-> H2O + NAD + 3-Aminopropanal  (cytosol)
   Genes: BPNJPA_01710 or BPNJPA_01715 or BPNJPA_14555

4. D-Glyceraldehyde:NAD+ oxidoreductase (rxn01286_c0), EC 1.2.1.3, 1.1.1.70
   H2O + NAD + D-Glyceraldehyde -> 2 H+ + NADH + Glycerate  (cytosol)
   Genes: BPNJPA_01710 or BPNJPA_01715 or BPNJPA_14555

5. 4-Aminobutyraldehyde:NAD+ oxidoreductase (rxn01459_c0), EC 1.2.1.3, 1.1.1.70
   H2O + NADP + 4-Aminobutanal -> 2 H+ + NADPH + GABA  (cytosol)
   Genes: BPNJPA_01710 or BPNJPA_01715 or BPNJPA_14555

6. Tryptamine:oxygen oxidoreductase(deaminating)(flavin-containing) (rxn01564_c0), EC 1.4.3.4, 1.4.3.9
   H2O + O2 + Tryptamine -> H2O2 + NH3 + Indoleacetaldehyde  (cytosol)
   Genes: BPNJPA_00660 or BPNJPA_10130

7. Indole-3-acetaldehyde:NAD+ oxidoreductase (rxn01937_c0), EC 1.2.1.3, 1.1.1.70
   H2O + NAD + Indoleacetaldehyde <-> 2 H+ + NADH + Indoleacetate  (cytosol)
   Genes: BPNJPA_01710 or BPNJPA_01715 or BPNJPA_14555

8. Tyramine:oxygen oxidoreductase(deaminating)(flavin-containing) (rxn01715_c0), EC 1.4.3.4, 1.4.3.9
   H2O + O2 + Tyramine -> H2O2 + NH3 + 4-Hydroxyphenylacetaldehyde  (cytosol)
   Genes: BPNJPA_00660 or BPNJPA_10130

9. Aminoacetone:oxygen oxidoreductase(deaminating)(flavin-containing) (rxn01833_c0), EC 1.4.3.4, 1.4.3.9
   H2O + O2 + Aminoacetone -> H2O2 + NH3 + 2-Oxopropanal  (cytosol)
   Genes: BPNJPA_00660 or BPNJPA_10130

10. ALDEHYDE DEHYDROGENASE (rxn38862_c0), EC 1.2.1.3, 1.1.1.70
   H2O + NAD + 2-Oxopropanal -> Pyruvate + 2 H+ + NADH  (cytosol)
   Genes: BPNJPA_01710 or BPNJPA_01715 or BPNJPA_14555

11. 4-[(1R)-2-Amino-1-hydroxyethyl]-1,2-benzenediol:oxygen oxidoreductase(deaminating)(flavin-containing) (rxn01836_c0), EC 1.4.3.4, 1.4.3.9
   H2O + O2 + Arterenol -> H2O2 + NH3 + 3,4-Dihydroxymandelaldehyde  (cytosol)
   Genes: BPNJPA_00660 or BPNJPA_10130

12. 3,4-Dihydroxymandelaldehyde:NAD+ oxidoreductase (rxn03335_c0), EC 1.2.1.3, 1.1.1.70
   H2O + NAD + 3,4-Dihydroxymandelaldehyde <-> 2 H+ + NADH + Dihydroxymandelic acid  (cytosol)
   Genes: BPNJPA_01710 or BPNJPA_01715 or BPNJPA_14555

13. 4-aminobutanal:NAD+ 1-oxidoreductase (rxn01851_c0), EC 1.2.1.3, 1.1.1.70
   H2O + NAD + 4-Aminobutanal -> 2 H+ + NADH + GABA  (cytosol)
   Genes: BPNJPA_01710 or BPNJPA_01715 or BPNJPA_14555

14. Phenethylamine:oxygen oxidoreductase (deaminating) (rxn01903_c0), EC 1.4.3.4, 1.4.3.9
   H2O + O2 + Phenethylamine -> H2O2 + NH3 + alpha-Tolualdehyde  (cytosol)
   Genes: BPNJPA_00660 or BPNJPA_10130

15. 5-Hydroxytryptamine:oxygen oxidoreductase(deaminating)(flavin-containing) (rxn02081_c0), EC 1.4.3.4, 1.4.3.9
   H2O + O2 + Serotonin -> H2O2 + NH3 + 5-Hydroxyindoleacetaldehyde  (cytosol)
   Genes: BPNJPA_00660 or BPNJPA_10130

16. 5-Hydroxyindoleacetaldehyde:NAD+ oxidoreductase (rxn03354_c0), EC 1.2.1.3, 1.1.1.70
   H2O + NAD + 5-Hydroxyindoleacetaldehyde <-> 2 H+ + NADH + 5-Hydroxyindoleacetate  (cytosol)
   Genes: BPNJPA_01710 or BPNJPA_01715 or BPNJPA_14555

17. 4-[(1R)-1-Hydroxy-2-(methylamino)ethyl]-1,2-benzenediol:oxygen oxidoreductase(deaminating)(flavin-containing) (rxn02087_c0), EC 1.4.3.4, 1.4.3.9
   H2O + O2 + L-Adrenaline -> H2O2 + 3,4-Dihydroxymandelaldehyde + Methanamine  (cytosol)
   Genes: BPNJPA_00660 or BPNJPA_10130

18. 2-Propyn-1-al:NAD+ oxidoreductase (rxn02106_c0), EC 1.2.1.3, 1.1.1.70
   H2O + NAD + 2-Propyn-1-al <-> 2 H+ + NADH + Propynoate  (cytosol)
   Genes: BPNJPA_01710 or BPNJPA_01715 or BPNJPA_14555

19. D-Glucuronolactone:NAD+ oxidoreductase (rxn02122_c0), EC 1.2.1.3, 1.1.1.70
   2 H2O + NAD + Glucurone -> 3 H+ + NADH + D-Glucarate  (cytosol)
   Genes: BPNJPA_01710 or BPNJPA_01715 or BPNJPA_14555

20. 4-Trimethylammoniobutanal:NAD+ 1-oxidoreductase (rxn02350_c0), EC 1.2.1.3, 1.1.1.70
   H2O + NAD + 4-Trimethylammoniobutanal <-> 2 H+ + NADH + gamma-butyrobetaine  (cytosol)
   Genes: BPNJPA_01710 or BPNJPA_01715 or BPNJPA_14555

21. (S)-Methylmalonate semialdehyde:NAD+ oxidoreductase (rxn02729_c0), EC 1.2.1.3, 1.1.1.70
   H2O + NAD + 3-Oxo-2-methylpropanoate <-> 2 H+ + NADH + Methylmalonate  (cytosol)
   Genes: BPNJPA_01710 or BPNJPA_01715 or BPNJPA_14555

22. N-Acetylputrescine:oxygen oxidoreductase(deaminating)(flavin-containing) (rxn02826_c0), EC 1.4.3.4, 1.4.3.9
   H2O + O2 + N-Acetylputrescine -> H2O2 + NH3 + N4-Acetylaminobutanal  (cytosol)
   Genes: BPNJPA_00660 or BPNJPA_10130

23. N4-Acetylaminobutanal:NAD+ oxidoreductase (rxn03423_c0), EC 1.2.1.3, 1.1.1.70
   H2O + NAD + N4-Acetylaminobutanal <-> 2 H+ + NADH + 4-Acetamidobutanoate  (cytosol)
   Genes: BPNJPA_01710 or BPNJPA_01715 or BPNJPA_14555

24. Imidazole acetaldehyde:NAD+ oxidoreductase (rxn02853_c0), EC 1.2.1.3, 1.1.1.70
   H2O + NAD + Imidazole acetaldehyde <-> 2 H+ + NADH + 4-Imidazoleacetate  (cytosol)
   Genes: BPNJPA_01710 or BPNJPA_01715 or BPNJPA_14555

25. 4-(2-Aminoethyl)-1,2-benzenediol:oxygen oxidoreductase(deaminating)(flavin-containing) (rxn02993_c0), EC 1.4.3.4, 1.4.3.9
   H2O + O2 + Dopamine -> H2O2 + NH3 + Protocatechuatealdehyde  (cytosol)
   Genes: BPNJPA_00660 or BPNJPA_10130

26. 3,4-Dihydroxyphenylacetaldehyde:NAD+ oxidoreductase (rxn02364_c0), EC 1.2.1.3, 1.1.1.70
   H2O + NAD + Protocatechuatealdehyde <-> 2 H+ + NADH + Homoprotocatechuate  (cytosol)
   Genes: BPNJPA_01710 or BPNJPA_01715 or BPNJPA_14555

27. 3alpha,7alpha-Dihydroxy-5beta-cholestan-26-al:NAD+ oxidoreductase (rxn03106_c0), EC 1.2.1.3, 1.1.1.70
   H2O + NAD + 3alpha,7alpha-Dihydroxy-5beta-cholestan-26-al <-> 2 H+ + NADH + 3alpha,7alpha-Dihydroxy-5beta-cholestanate  (cytosol)
   Genes: BPNJPA_01710 or BPNJPA_01715 or BPNJPA_14555

28. N-Methylhistamine:oxygen oxidoreductase (deaminating) (copper-containing) (rxn03195_c0), EC 1.4.3.4, 1.4.3.9
   H2O + O2 + 3-Methylhistamine -> H2O2 + NH3 + Methylimidazoleacetaldehyde  (cytosol)
   Genes: BPNJPA_00660 or BPNJPA_10130

29. 3-Methoxytyramine:oxygen oxidoreductase (deaminating) (copper-containing) (rxn03342_c0), EC 1.4.3.4, 1.4.3.9
   H2O + O2 + 3-Methoxytyramine -> H2O2 + NH3 + 3-Methoxy-4-hydroxyphenylacetaldehyde  (cytosol)
   Genes: BPNJPA_00660 or BPNJPA_10130

30. L-Normetanephrine:oxygen oxidoreductase (deaminating) (copper-containing) (rxn03345_c0), EC 1.4.3.4, 1.4.3.9
   H2O + O2 + L-Normetanephrine -> H2O2 + NH3 + 3-Methoxy-4-hydroxyphenylglycolaldehyde  (cytosol)
   Genes: BPNJPA_00660 or BPNJPA_10130

31. 3-Methoxy-4-hydroxyphenylglycolaldehyde:NAD+ oxidoreductase (rxn03343_c0), EC 1.2.1.3, 1.1.1.70
   H2O + NAD + 3-Methoxy-4-hydroxyphenylglycolaldehyde <-> 2 H+ + NADH + Vanillylmandelic acid  (cytosol)
   Genes: BPNJPA_01710 or BPNJPA_01715 or BPNJPA_14555

32. L-Metanephrine:oxygen oxidoreductase (deaminating) (flavin-containing) (rxn03346_c0), EC 1.4.3.4, 1.4.3.9
   H2O + O2 + L-Metanephrine -> H2O2 + Methanamine + 3-Methoxy-4-hydroxyphenylglycolaldehyde  (cytosol)
   Genes: BPNJPA_00660 or BPNJPA_10130

33. 3-Hydroxykynurenamine:oxygen oxidoreductase(deaminating)(flavin-containing) (rxn03358_c0), EC 1.4.3.4, 1.4.3.9
   O2 + 3-Hydroxykynurenamine -> H2O2 + NH3 + Quinoline-4,8-diol  (cytosol)
   Genes: BPNJPA_00660 or BPNJPA_10130

34. 5-Hydroxykynurenamine:oxygen oxidoreductase(deaminating)(flavin-containing) (rxn03359_c0), EC 1.4.3.4, 1.4.3.9
   O2 + 5-Hydroxykynurenamine -> H2O2 + NH3 + Quinoline-4,6-diol  (cytosol)
   Genes: BPNJPA_00660 or BPNJPA_10130

35. Chloroacetaldehyde:NAD+ oxidoreductase (rxn03598_c0), EC 1.2.1.3, 1.1.1.70
   H2O + NAD + 2-Chloroethanal <-> 2 H+ + NADH + Chloroacetic acid  (cytosol)
   Genes: BPNJPA_01710 or BPNJPA_01715 or BPNJPA_14555

36. Aldehyde:NAD+ oxidoreductase (rxn04234_c0), EC 1.2.1.3, 1.1.1.70
   H2O + NAD + Perillaldehyde <-> 2 H+ + NADH + Perillic acid  (cytosol)
   Genes: BPNJPA_01710 or BPNJPA_01715 or BPNJPA_14555

37. 1-octanal dehydrogenase (NAD+) (rxn09975_c0), EC 1.2.1.3, 1.1.1.70
   H2O + NAD + octanal <-> 2 H+ + NADH + octanoate  (cytosol)
   Genes: BPNJPA_01710 or BPNJPA_01715 or BPNJPA_14555

38. didemethylcitalopram:oxygen oxidoreductase(deaminating)(flavin-containing) (rxn11875_c0), EC 1.4.3.4, 1.4.3.9
   H2O + O2 + Didemethylcitalopram -> H2O2 + NH3 + Citalopram aldehyde  (cytosol)
   Genes: BPNJPA_00660 or BPNJPA_10130

39. Citalopram:oxygen oxidoreductase(deaminating)(flavin-containing) (rxn12038_c0), EC 1.4.3.4, 1.4.3.9
   H2O + O2 + Citalopram -> H2O2 + Citalopram aldehyde + (CH3)2NH  (cytosol)
   Genes: BPNJPA_00660 or BPNJPA_10130

40. Demethylcitalopram:oxygen oxidoreductase(deaminating)(flavin-containing) (rxn12039_c0), EC 1.4.3.4, 1.4.3.9
   H2O + O2 + Demethylcitalopram -> H2O2 + Methanamine + Citalopram aldehyde  (cytosol)
   Genes: BPNJPA_00660 or BPNJPA_10130

41. aldehyde dehydrogenase, putative / antiquitin, putative (rxn31363_c0), EC 1.2.1.3, 1.1.1.70
   H2O + NADP + Acetaldehyde -> 2 H+ + NADPH + Acetate  (cytosol)
   Genes: BPNJPA_01710 or BPNJPA_01715 or BPNJPA_14555

42. 3-Butyn-1-al:NAD+ oxidoreductase (rxn33160_c0), EC 1.2.1.3, 1.1.1.70
   H2O + NAD + 3-Butyn-1-al <-> 2 H+ + NADH + 3-Butynoate  (cytosol)
   Genes: BPNJPA_01710 or BPNJPA_01715 or BPNJPA_14555